L_lactis_310 (DriesClose/Validation-PaRMMoSaHN): icosapentaenoate biosynthesis II (6-desaturase, mammals)
Organism: an organism or community that the file does not name
33 reactions and 1 gene.

1. Butanoate:CoA ligase (AMP-forming) (rxn00873_c0), EC 6.2.1.2, 6.2.1.3
   ATP + CoA + Butyrate -> PPi + H+ + AMP + Butyryl-CoA  (cytosol)
   Genes: MAHDIM_04390

2. Palmitate:CoA ligase (AMP-forming) (rxn00947_c0), EC 6.2.1.2, 6.2.1.3
   ATP + CoA + Palmitate -> PPi + H+ + AMP + Palmitoyl-CoA  (cytosol)
   Genes: MAHDIM_04390

3. FACOAL140(ISO) (rxn05247_c0), EC 6.2.1.2, 6.2.1.3
   ATP + CoA + fa1 -> PPi + AMP + fa1coa  (cytosol)
   Genes: MAHDIM_04390

4. FACOAL150(anteiso) (rxn05248_c0), EC 6.2.1.2, 6.2.1.3
   ATP + CoA + fa4 -> PPi + AMP + fa4coa  (cytosol)
   Genes: MAHDIM_04390

5. FACOAL150(ISO) (rxn05249_c0), EC 6.2.1.2, 6.2.1.3
   ATP + CoA + fa3 -> PPi + AMP + fa3coa  (cytosol)
   Genes: MAHDIM_04390

6. FACOAL160(ISO) (rxn05250_c0), EC 6.2.1.2, 6.2.1.3
   ATP + CoA + fa6 -> PPi + AMP + fa6coa  (cytosol)
   Genes: MAHDIM_04390

7. FACOAL170(anteiso) (rxn05251_c0), EC 6.2.1.2, 6.2.1.3
   ATP + CoA + fa12 -> PPi + AMP + fa12coa  (cytosol)
   Genes: MAHDIM_04390

8. FACOAL170(ISO) (rxn05252_c0), EC 6.2.1.2, 6.2.1.3
   ATP + CoA + fa11 -> PPi + AMP + fa11coa  (cytosol)
   Genes: MAHDIM_04390

9. acyl-coenzyme A ligase (rxn05736_c0), EC 6.2.1.2, 6.2.1.3
   ATP + CoA + Myristic acid -> PPi + H+ + AMP + Myristoyl-CoA  (cytosol)
   Genes: MAHDIM_04390

10. fatty-acid-CoA ligase (decanoate transport via vectoral Co-A coupling) (rxn08448_c0), EC 6.2.1.2, 6.2.1.3
   ATP [cytosol] + CoA [cytosol] + H+ [extracellular space] + Decanoate [extracellular space] -> PPi [cytosol] + 2 H+ [cytosol] + AMP [cytosol] + Decanoyl-CoA [cytosol]
   Genes: MAHDIM_04390

11. fatty-acid-CoA ligase (dodecanoate transport via vectoral Co-A coupling) (rxn08449_c0), EC 6.2.1.2, 6.2.1.3
   ATP [cytosol] + CoA [cytosol] + H+ [extracellular space] + ddca [extracellular space] -> PPi [cytosol] + 2 H+ [cytosol] + AMP [cytosol] + Lauroyl-CoA [cytosol]
   Genes: MAHDIM_04390

12. fatty-acid-CoA ligase (tetradecanoate transport via vectoral Co-A coupling) (rxn08450_c0), EC 6.2.1.2, 6.2.1.3
   ATP [cytosol] + CoA [cytosol] + H+ [extracellular space] + Myristic acid [extracellular space] -> PPi [cytosol] + 2 H+ [cytosol] + AMP [cytosol] + Myristoyl-CoA [cytosol]
   Genes: MAHDIM_04390

13. fatty-acid-CoA ligase (tetradecenoate transport via vectoral Co-A coupling) (rxn08451_c0), EC 6.2.1.2, 6.2.1.3
   ATP [cytosol] + CoA [cytosol] + H+ [extracellular space] + tetradecenoate [extracellular space] -> PPi [cytosol] + H+ [cytosol] + AMP [cytosol] + Tetradecenoyl-CoA [cytosol]
   Genes: MAHDIM_04390

14. fatty-acid-CoA ligase (hexadecanoate transport via vectoral Co-A coupling) (rxn08452_c0), EC 6.2.1.2, 6.2.1.3
   ATP [cytosol] + CoA [cytosol] + H+ [extracellular space] + Palmitate [extracellular space] -> PPi [cytosol] + 2 H+ [cytosol] + AMP [cytosol] + Palmitoyl-CoA [cytosol]
   Genes: MAHDIM_04390

15. fatty-acid-CoA ligase (hexadecenoate transport via vectoral Co-A coupling) (rxn08453_c0), EC 6.2.1.2, 6.2.1.3
   ATP [cytosol] + CoA [cytosol] + H+ [extracellular space] + hexadecenoate [extracellular space] -> PPi [cytosol] + H+ [cytosol] + AMP [cytosol] + Hexadecenoyl-CoA [cytosol]
   Genes: MAHDIM_04390

16. fatty-acid-CoA ligase (octadecanoate transport via vectoral Co-A coupling) (rxn08454_c0), EC 6.2.1.2, 6.2.1.3
   ATP [cytosol] + CoA [cytosol] + H+ [extracellular space] + ocdca [extracellular space] -> PPi [cytosol] + 2 H+ [cytosol] + AMP [cytosol] + strcoa [cytosol]
   Genes: MAHDIM_04390

17. fatty-acid-CoA ligase (octadecenoate transport via vectoral Co-A coupling) (rxn08455_c0), EC 6.2.1.2, 6.2.1.3
   ATP [cytosol] + CoA [cytosol] + H+ [extracellular space] + octadecenoate [extracellular space] -> PPi [cytosol] + H+ [cytosol] + AMP [cytosol] + Octadecenoyl-CoA [cytosol]
   Genes: MAHDIM_04390

18. fatty-acid-CoA ligase (hexanoate transport via vectoral Co-A coupling) (rxn08456_c0), EC 6.2.1.2, 6.2.1.3
   ATP [cytosol] + CoA [cytosol] + H+ [extracellular space] + Hexanoate [extracellular space] -> PPi [cytosol] + 2 H+ [cytosol] + AMP [cytosol] + Hexanoyl-CoA [cytosol]
   Genes: MAHDIM_04390

19. fatty-acid-CoA ligase (octanoate transport via vectoral Co-A coupling) (rxn08457_c0), EC 6.2.1.2, 6.2.1.3
   ATP [cytosol] + CoA [cytosol] + H+ [extracellular space] + octanoate [extracellular space] -> PPi [cytosol] + 2 H+ [cytosol] + AMP [cytosol] + Octanoyl-CoA [cytosol]
   Genes: MAHDIM_04390

20. octanoyl-CoA ligase (rxn09444_c0), EC 6.2.1.2, 6.2.1.3
   ATP + CoA + octanoate -> PPi + H+ + AMP + Octanoyl-CoA  (cytosol)
   Genes: MAHDIM_04390

21. fatty-acid--CoA ligase (octadecynoate) (rxn09447_c0), EC 6.2.1.2, 6.2.1.3
   ATP + CoA + octadecynoate -> PPi + AMP + Octadecynoyl-CoA  (cytosol)
   Genes: MAHDIM_04390

22. acyl-coenzyme A ligase (rxn09449_c0), EC 6.2.1.2, 6.2.1.3
   ATP + CoA + ocdca -> PPi + H+ + AMP + strcoa  (cytosol)
   Genes: MAHDIM_04390

23. acyl-coenzyme A ligase (rxn09452_c0), EC 6.2.1.2, 6.2.1.3
   ATP + CoA + ddca -> PPi + H+ + AMP + Lauroyl-CoA  (cytosol)
   Genes: MAHDIM_04390

24. fatty-acid--CoA ligase (decanoate), peroxisomal (rxn09453_c0), EC 6.2.1.2, 6.2.1.3
   ATP + CoA + Decanoate -> PPi + H+ + AMP + Decanoyl-CoA  (cytosol)
   Genes: MAHDIM_04390

25. fatty-acid--CoA ligase (Iso-C16:1) (rxn10019_c0), EC 6.2.1.2, 6.2.1.3
   ATP + CoA + Fatty acid (Iso-C16:1) <-> PPi + H+ + AMP + Iso-C16:1 CoA  (cytosol)
   Genes: MAHDIM_04390

26. fatty-acid--CoA ligase (anteiso-C17:1) (rxn10020_c0), EC 6.2.1.2, 6.2.1.3
   ATP + CoA + Fatty acid (Anteiso-C17:1) <-> PPi + H+ + AMP + Anteiso-C17:1 CoA  (cytosol)
   Genes: MAHDIM_04390

27. fatty-acid--CoA ligase (Iso-C17:1) (rxn10021_c0), EC 6.2.1.2, 6.2.1.3
   ATP + CoA + Fatty acid (Iso-C17:1) <-> PPi + H+ + AMP + Iso-C17:1 CoA  (cytosol)
   Genes: MAHDIM_04390

28. fatty-acid--CoA ligase (Iso-C14:0) (rxn10404_c0), EC 6.2.1.2, 6.2.1.3
   ATP + CoA + fa1 -> PPi + AMP + Iso-C14:0 CoA  (cytosol)
   Genes: MAHDIM_04390

29. fatty-acid--CoA ligase (anteiso-C15:0) (rxn10405_c0), EC 6.2.1.2, 6.2.1.3
   ATP + CoA + fa4 -> PPi + AMP + Anteiso-C15:0 CoA  (cytosol)
   Genes: MAHDIM_04390

30. fatty-acid--CoA ligase (Iso-C15:0) (rxn10406_c0), EC 6.2.1.2, 6.2.1.3
   ATP + CoA + fa3 -> PPi + AMP + Iso-C15:0 CoA  (cytosol)
   Genes: MAHDIM_04390

31. fatty-acid--CoA ligase (Iso-C16:0) (rxn10407_c0), EC 6.2.1.2, 6.2.1.3
   ATP + CoA + fa6 -> PPi + AMP + Iso-C16:0 CoA  (cytosol)
   Genes: MAHDIM_04390

32. fatty-acid--CoA ligase (Iso-C17:0) (rxn10409_c0), EC 6.2.1.2, 6.2.1.3
   ATP + CoA + fa11 -> PPi + AMP + Iso-C17:0 CoA  (cytosol)
   Genes: MAHDIM_04390

33. acyl coa transferase (c18:1(c9)) (rxn12282_c0), EC 6.2.1.2, 6.2.1.3
   ATP + CoA + Oleate -> PPi + H+ + AMP + cis-octadec-9-enoyl-coa  (cytosol)
   Genes: MAHDIM_04390